Pathway: Quorum sensing - Helicobacter pylori SJM180
KEGG pathway hpm02024
Organism: Helicobacter pylori SJM180 (Prokaryotes > Bacteria > Campylobacterota > Helicobacter)
The steps and any description are KEGG's general ones. This genome's genes are matched to them by orthology.
Class: Cellular Processes > Cellular community - prokaryotes

Quorum sensing (QS) is a regulatory system that allows bacteria to share information about cell density and adjust gene expression accordingly. All QS bacteria produce and release chemical signal molecules called autoinducers (AIs) that increase in concentration as a function of cell density. The most commonly studied AIs belong to one of the following three categories: acylated homoserine lactones, also referred to as AI-1, used by Gram-negative bacteria; peptide signals, used by Gram-positive bacteria; and AI-2, used by both Gram-negative and Gram-positive bacteria. QS can be divided into at least 4 steps: production of AIs by the bacterial cell; release of AIs, either actively or passively, into the surrounding environment; recognition of AIs by specific receptors; and leading to changes in gene regulation once they exceed a threshold concentration. The processes controlled by QS include virulence, competence, conjugation, antibiotic production, motility, sporulation, and biofilm formation.

[Interactions and regulation (reference wiring, genes placed by orthology)]
- HPSJM_00590 [luxS] is linked to R-THMF (relation type not given).

[Genes]
- HPSJM_00590: S-ribosylhomocysteinase [K07173; EC 4.4.1.21]
- HPSJM_06430: anthranilate synthase component I [K01657; EC 4.1.3.27]
- HPSJM_06425: anthranilate synthase component II [K01658; EC 4.1.3.27]
- HPSJM_00730: phospho-2-dehydro-3-deoxyheptonate aldolase [K01626; EC 2.5.1.54]
- ribA (HPSJM_04060): GTP cyclohydrolase II [K01497; EC 3.5.4.25]
- HPSJM_07680: riboflavin biosynthesis protein (ribG) [K11752; EC 3.5.4.26, 1.1.1.193]
- HPSJM_07365: putative inner membrane protein translocase component YidC [K03217]
- secE (HPSJM_06015): preprotein translocase subunit SecE [K03073]
- secG (HPSJM_06275): preprotein translocase subunit SecG [K03075]
- secY (HPSJM_06520): preprotein translocase subunit SecY [K03076]
- yajC (HPSJM_08020): preprotein translocase subunit YajC [K03210]
- HPSJM_03980: preprotein translocase subunit SecA [K03070; EC 7.4.2.8]
- HPSJM_03870: cell division protein (ftsY) [K03110]
- HPSJM_05725: signal recognition particle protein [K03106; EC 3.6.5.4]

[Compounds on the reference map, across all species]
Oxygen; Orthophosphate; Sulfate; Succinate semialdehyde; 4-Aminobutanoate; L-Noradrenaline; L-Adrenaline; L-Fucose; N-Butyryl-L-homoserine lactone; N-(3-Oxooctanoyl)homoserine lactone; N-Heptanoylhomoserine lactone; N-(3-Hydroxy-7-cis-tetradecenoyl)homoserine lactone; 2-Heptyl-3-hydroxy-quinolone; AI-2; 3',5'-Cyclic diGMP; CAI-1; N-Acyl-L-homoserine lactone; cis-11-Methyl-2-dodecenoic acid; 2-Heptyl-4(1H)-quinolone; N-(4-Coumaroyl)-L-homoserine lactone; (4S)-4-Hydroxy-5-phosphooxypentane-2,3-dione; N-(3-Hydroxybutanoyl)-L-homoserine lactone; N-Hexanoyl-L-homoserine lactone; N-(3-Oxohexanoyl)-L-homoserine lactone; N-Octanoyl-L-homoserine lactone; N-3-Hydroxyoctanoyl-L-homoserine lactone; N-3-Oxo-dodecanoyl-L-homoserine lactone; cis-2-Dodecenoic acid; AIP-1; CSP; CSP; Blp; SHP2; SHP3; cCF10; iCF10; cAD1; iAD1; ComX pheromone; PhrA pentapeptide; PhrC pentapeptide; PhrE pentapeptide; PhrF pentapeptide; PhrG pentapeptide; PhrH pentapeptide; PhrK pentapeptide; NprX peptide; PapR peptide; AIP-2; AIP-3; AIP-4; AgrD peptide; AgrD1 peptide; GBAP; R-THMF

[Related pathways]
- Flagellar assembly
